One subsystem of AGORA2 Moraxella catarrhalis 46P47B1, a genome-scale metabolic model of Moraxella catarrhalis 46P47B1, version 2.01: 4 reactions and 3 genes.
Reactions are grouped by the subsystem they have in other AGORA2 strains.

1. (3S)-3-Hydroxyacyl-CoA:NAD+ oxidoreductase
   (Hydroxymethylphenyl)succinyl-CoA + Nicotinamide adenine dinucleotide <-> Benzoylsuccinyl-CoA + proton + Nicotinamide adenine dinucleotide - reduced  (cytoplasm)
   Genes: E9M_RS03240

2. 3-Methylbenzaldehyde: NADP+ Oxidoreductase
   3-Methylbenzaldehyde + Water + Nicotinamide adenine dinucleotide phosphate <-> 2 proton + m-toluate + Nicotinamide adenine dinucleotide phosphate - reduced  (cytoplasm)
   Genes: WP_003662976.1

3. benzaldehyde:NADP+ oxidoreductase
   Benzaldehyde + Water + Nicotinamide adenine dinucleotide phosphate <-> benzoate + 2 proton + Nicotinamide adenine dinucleotide phosphate - reduced  (cytoplasm)
   Genes: WP_003662976.1

4. 4-Carboxymethyl-4-methylbut-2-en-1,4-olide methylmutase
   4-Methylmuconolactone <-> 3-Methylmuconolactone  (cytoplasm)
   Genes: purE [WP_003659025.1]

Genes: E9M_RS03240, WP_003662976.1, purE

Subsystem: Toluene degradation